Organism: Saccharomyces cerevisiae
Category: Metabolite Pathway / Metabolic

Summary
The biosynthesis of cardiolipin (CL) begins in the endoplasmic reticulum. Glycerone phosphate interacts with an NADPH resulting in the release of NADP and glycerol 3-phosphate. Glycerol 3-phosphate reacts with glycerol-3-phosphate O-acyltransferase resulting in the release of 1-acyl-sn-glycerol 3-phosphate (lysophosphatidic acid or LysoPA). The resulting compound reacts with an acyl-CoA via lysophosphatidate acyltransferase, resulting in the release of a phosphatidic acid (PA or 1,2-diacyl-sn-glycerol 3-phosphate). Phosphatidic acid is transported to the mitochondrial outer membrane. Once in, it gets transported into the mitochondrial inner membrane. The phosphatidic acid reacts with cytidine triphosphate through a phosphatidate cytidyltransferase resulting in the release of a CDP-diacylglycerol (CDP-DG). The resulting compound reacts with a glycerol 3-phosphate through a CDP-diacylglycerol-glycerol-3-phosphate 3-phosphatidyltransferase resulting in the release of cytidine monophosphate and phosphatidylglycerophosphate (PGP). PGP reacts with phosphatidylglycerophosphatase GEP4 resulting in the release of phosphatidylglycerol (PG). PG reacts with a CDP-DG through a cardiolipin synthase resulting in the release of CL and cytidine monophosphate. Cardiolipin remodelling begins with the removal of an acyl chain to form 1-monolysocardiolipin (1-MLCL) via the lipase Cld1p. This is followed by the enzyme Taz1p transferring an acyl chain from a phospholipid (e.g. phosphatidylcholine) to reform cardiolipin.

Steps
1. Hydrogen Ion + Glycerone phosphate + NADPH => NADP + Glycerol 3-phosphate
2. (2E)-Hexadecenoyl-CoA + Glycerol 3-phosphate => Coenzyme A + 1-palmitoylglycerol 3-phosphate; enzyme: Glycerol-3-phosphate O-acyltransferase (GPT2, SCT1)
3. Palmityl-CoA + 1-palmitoylglycerol 3-phosphate => Coenzyme A + PA(14:0/16:1(9Z)); enzyme: oleoyl-CoA: lysophosphatidate acyltransferase (LOA1, ALE1, TGL4, SLC1, TGL5)
4. Transport: PA(14:0/16:1(9Z)) [Mitochondrial Outer Membrane] => PA(14:0/16:1(9Z)) [Inner Membrane]; transporter: Ups1/Mdm35p heterodimer (UPS1, MDM35)
5. Transport: PA(14:0/16:1(9Z)) [Endoplasmic Reticulum] => PA(14:0/16:1(9Z)) [Mitochondrial Outer Membrane]; transporter: ERMES COMPLEX (MMM1, MDM12, MDM10, MDM34)
6. Cytidine triphosphate + Hydrogen Ion + PA(14:0/16:1(9Z)) => CDP-DG(14:0/16:1(9Z)) + Pyrophosphate; enzyme: Phosphatidate cytidylyltransferase (CDS1, TAM41); EC 2.7.7.41
7. CDP-DG(14:0/16:1(9Z)) + Glycerol 3-phosphate => Cytidine monophosphate + PGP(14:0/16:1(9Z)) + Hydrogen Ion; enzyme: CDP-diacylglycerol--glycerol-3-phosphate 3-phosphatidyltransferase (PGS1); EC 2.7.8.5
8. Water + PGP(14:0/16:1(9Z)) => PG(14:0/16:1(9Z)) + Phosphate; enzyme: Phosphatidylglycerophosphatase GEP4, mitochondrial (GEP4); EC 3.1.3.27
9. PG(14:0/16:1(9Z)) + CDP-DG(18:0/20:1(13Z)) => Cytidine monophosphate + CL(14:0/16:1(9Z)/18:0/20:1(13Z)) + Hydrogen Ion; enzyme: Cardiolipin synthase (CMP-forming) (CRD1); EC 2.7.8.41
10. CL(14:0/16:1(9Z)/18:0/20:1(13Z)) => CL(14:0/16:1(9Z)/18:0/20:1(13Z)) (the change is not specified)
11. CL(14:0/16:1(9Z)/18:0/20:1(13Z)) => 1-MLCL(0:0/16:0/16:0/16:0); enzyme: lipase Cldp1 (CENPK1137D_3078)
12. 1-MLCL(0:0/16:0/16:0/16:0) => 2-MLCL(16:0/16:0/16:0/0:0)
13. 2-MLCL(16:0/16:0/16:0/0:0) => 2-MLCL(16:0/16:0/16:0/0:0) (the change is not specified)
14. 2-MLCL(16:0/16:0/16:0/0:0) => CL(14:0/16:1(9Z)/18:0/20:1(13Z)); enzyme: transacylase Taz1p (CENPK1137D_1833)

Proteins
Glycerol-3-phosphate O-acyltransferase 2 (GPT2, P36148); Glycerol-3-phosphate O-acyltransferase 1 (SCT1, P32784); acyl-CoA:lyso-phospholipid acyltransferase (ALE1, Q08548); Probable 1-acyl-sn-glycerol-3-phosphate acyltransferase (SLC1, P33333); Lipase 4 (TGL4, P36165); Lysophosphatidic acid:oleoyl-CoA acyltransferase 1 (LOA1, Q06508); Lipase 5 (TGL5, Q12043); CDP-diacylglycerol--glycerol-3-phosphate 3-phosphatidyltransferase (PGS1, P25578); Phosphatidate cytidylyltransferase, mitochondrial (TAM41, P53230); Phosphatidylglycerophosphatase GEP4, mitochondrial (GEP4, P38812); Protein UPS1, mitochondrial (UPS1, Q05776); Mitochondrial distribution and morphology protein 34 (MDM34, P53083); Phosphatidate cytidylyltransferase (CDS1, P38221); Mitochondrial distribution and morphology protein 35 (MDM35, O60200); Maintenance of mitochondrial morphology protein 1 (MMM1, P41800); Mitochondrial distribution and morphology protein 10 (MDM10, P18409); Mitochondrial distribution and morphology protein 12 (MDM12, Q92328); Cardiolipin synthase (CMP-forming) (CRD1, Q07560); lipase Cldp1 (CENPK1137D_3078, N1P9W4); transacylase Taz1p (CENPK1137D_1833, N1NWI7)

Metabolites
(2E)-Hexadecenoyl-CoA; 1-MLCL(0:0/16:0/16:0/16:0); 1-palmitoylglycerol 3-phosphate; 2-MLCL(16:0/16:0/16:0/0:0); CDP-DG(14:0/16:1(9Z)); CDP-DG(18:0/20:1(13Z)); CL(14:0/16:1(9Z)/18:0/20:1(13Z)); Coenzyme A; Cytidine monophosphate; Cytidine triphosphate; Glycerol 3-phosphate; Glycerone phosphate; Hydrogen Ion; NADP; NADPH; PA(14:0/16:1(9Z)); PG(14:0/16:1(9Z)); PGP(14:0/16:1(9Z)); Palmityl-CoA; Phosphate; Pyrophosphate; Water

References
PMID 8196651, PMID 7961476, PMID 15210723, PMID 7476212, PMID 8789261, PMID 9169874, PMID 11544256, PMID 8196765, PMID 24374639, PMID 7608137, PMID 1332308, PMID 8972579, PMID 8203164

Pathway: Cardiolipin Biosynthesis CL(14:0/16:1(9Z)/18:0/20:1(13Z)) (SMP0008327, PW009185)